# One carbon pool by folate - Chlamydia trachomatis E/150
KEGG pathway ctk00670
Organism: Chlamydia trachomatis E/150 (Prokaryotes > Bacteria > Chlamydiota > Chlamydia)
Derived from the reference map by orthology, which does not show that the pathway is active here.
Class: Metabolism > Metabolism of cofactors and vitamins

C1-unit interconversion, prokaryotes (module M00140, partly present)
Step 1: Tetrahydrofolate <=> 5,10-Methylenetetrahydrofolate. 5,10-Methylenetetrahydrofolate + Glycine + H2O <=> Tetrahydrofolate + L-Serine (R00945, EC 2.1.2.1). Catalysed by glycine hydroxymethyltransferase: E150_02265.
Step 2: 5,10-Methylenetetrahydrofolate <=> 5,10-Methenyltetrahydrofolate. 5,10-Methylenetetrahydrofolate + NADP+ <=> 5,10-Methenyltetrahydrofolate + NADPH (R01220, EC 1.5.1.5). Catalysed by methylenetetrahydrofolate dehydrogenase (NADP+) / methenyltetrahydrofolate cyclohydrolase: E150_00420.
Step 3: 5,10-Methenyltetrahydrofolate <=> 10-Formyltetrahydrofolate. 5,10-Methenyltetrahydrofolate + H2O <=> 10-Formyltetrahydrofolate + H+ (R01655, EC 3.5.4.9). Catalysed by methylenetetrahydrofolate dehydrogenase (NADP+) / methenyltetrahydrofolate cyclohydrolase: E150_00420.
Step 4: 10-Formyltetrahydrofolate <=> Tetrahydrofolate. Reaction R00943. No gene is listed for this step.

Further reactions
* Dihydrofolate <=> Tetrahydrofolate. Tetrahydrofolate + NAD+ <=> Dihydrofolate + NADH + H+ (R00936, EC 1.5.1.3). Catalysed by dihydrofolate reductase: E150_03235.
* Dihydrofolate <=> Tetrahydrofolate. Tetrahydrofolate + NADP+ <=> Dihydrofolate + NADPH + H+ (R00939, EC 1.5.1.3). Catalysed by dihydrofolate reductase: E150_03235.
* Folinic acid => 5,10-Methenyltetrahydrofolate. ATP + Folinic acid + H+ <=> ADP + Orthophosphate + 5,10-Methenyltetrahydrofolate (R02301, EC 6.3.3.2). Catalysed by 5-formyltetrahydrofolate cyclo-ligase: E150_03440.
* 10-Formyltetrahydrofolate => Tetrahydrofolate. L-Methionyl-tRNA + 10-Formyltetrahydrofolate <=> Tetrahydrofolate + N-Formylmethionyl-tRNA (R03940, EC 2.1.2.9). Catalysed by methionyl-tRNA formyltransferase: fmt (E150_02805).
* Folate => Tetrahydrofolate. Tetrahydrofolate + 2 NAD+ <=> Folate + 2 NADH + 2 H+ (R00937, EC 1.5.1.3). Catalysed by dihydrofolate reductase: E150_03235.
* Folate => Tetrahydrofolate. Tetrahydrofolate + 2 NADP+ <=> Folate + 2 NADPH + 2 H+ (R00940, EC 1.5.1.3). Catalysed by dihydrofolate reductase: E150_03235.
* Folate <=> Dihydrofolate. Dihydrofolate + NAD+ <=> Folate + NADH + H+ (R02235, EC 1.5.1.3). Catalysed by dihydrofolate reductase: E150_03235.
* Folate <=> Dihydrofolate. Dihydrofolate + NADP+ <=> Folate + NADPH + H+ (R02236, EC 1.5.1.3). Catalysed by dihydrofolate reductase: E150_03235.
